One subsystem of Path2Models BMID000000141398, a genome-scale metabolic model of Prevotella denticola (strain F0289): 1 reaction and 2 genes.
The model assigns no subsystems; reactions are grouped by the KEGG pathway of their KEGG reaction, so a group may be only a fragment of its pathway. Arrows are two-way because the pipeline did not curate directions.

- chorismate(2-) <=> isochorismate(2-) in the intracellular. chorismate hydroxymutase (EC 5.4.4.2, 5.4.99.6), encoded by HMPREF9137_1702 or MetaCyc_GHQS_1700_MONOMER.

Subsystem: Biosynthesis of siderophore group nonribosomal peptides